Histidine metabolism in Veillonella dispar ATCC 17748
Subsystem of Veillonella dispar ATCC 17748 (cgj-tang/MAMBO_MCMC_run), a genome-scale metabolic model of Veillonella dispar ATCC 17748. It holds 12 reactions and 15 genes.
The model file names no subsystems; reactions are grouped by the subsystem or pathway that their identifiers have in BiGG, VMH, KEGG or MetaCyc, so a group may be only a fragment of its pathway.

- N-Formimidoyl-L-glutamate + H2O + H+ -> Formamide + L-glutamate(1-) in the cytosol. formimidoylglutamase (EC 3.5.3.8), encoded by g.2193.peg.731.
- H2O + L-Histidinol phosphate -> L-Histidinol + phosphate in the cytosol. histidinol-phosphatase (EC 3.1.3.15), encoded by 546273.3.peg.1556 or 546273.3.peg.341.
- H2O + L-Histidinol + 2 NAD+ -> 3 H+ + L-histidine + 2 NADH in the cytosol. histidinol dehydrogenase (EC 1.1.1.23), encoded by 546273.3.peg.1558 or 546273.3.peg.1562 or 546273.3.peg.1563.
- L-Histidinol + NAD+ <-> H+ + L-Histidinal + NADH in the cytosol. L-histidinol:NAD+ oxidoreductase, encoded by g.2193.peg.492 or g.2193.peg.492.
- H2O + L-Histidinal + NAD+ -> 2 H+ + L-histidine + NADH in the cytosol. L-histidinal:NAD+ oxidoreductase, encoded by g.2193.peg.492 or g.2193.peg.492.
- ATP + alpha-D-Ribose 5-phosphate <-> AMP + H+ + 5-Phospho-alpha-D-ribose 1-diphosphate in the cytosol. phosphoribosylpyrophosphate synthetase (EC 2.7.6.1), encoded by g.2193.peg.1625.
- ATP + 5-Phospho-alpha-D-ribose 1-diphosphate -> Diphosphate + 1-(5-Phosphoribosyl)-ATP in the cytosol. ATP phosphoribosyltransferase (EC 2.4.2.17), encoded by 546273.3.peg.1557 or 546273.3.peg.1560.
- H2O + 1-(5-Phosphoribosyl)-ATP -> H+ + Diphosphate + 1-(5-Phosphoribosyl)-AMP in the cytosol. phosphoribosyl-ATP pyrophosphatase (EC 3.6.1.31), encoded by (g.2193.peg.184 or g.2193.peg.791) and (g.2193.peg.184 or g.2193.peg.791).
- H2O + 1-(5-Phosphoribosyl)-AMP -> 1-(5-Phosphoribosyl)-5-[(5-phosphoribosylamino)methylideneamino]imidazole-4-carboxamide in the cytosol. phosphoribosyl-AMP cyclohydrolase (EC 3.5.4.19), encoded by (g.2193.peg.184 or g.2193.peg.791) and (g.2193.peg.184 or g.2193.peg.791).
- 1-(5-Phosphoribosyl)-5-[(5-phosphoribosylamino)methylideneamino]imidazole-4-carboxamide <-> 5-[(5-phospho-1-deoxyribulos-1-ylamino)methylideneamino]-1-(5-phosphoribosyl)imidazole-4-carboxamide in the cytosol. 1-(5-phosphoribosyl)-5-[(5-phosphoribosylamino)methylideneamino)imidazole-4-carboxamide isomerase (EC 5.3.1.16), encoded by g.2193.peg.214.
- L-glutamine + 5-[(5-phospho-1-deoxyribulos-1-ylamino)methylideneamino]-1-(5-phosphoribosyl)imidazole-4-carboxamide -> 5-Amino-1-(5-Phospho-D-ribosyl)imidazole-4-carboxamide + D-erythro-1-(Imidazol-4-yl)glycerol 3-phosphate + L-glutamate(1-) + H+ in the cytosol. Imidazole-glycerol-3-phosphate synthase (EC 2.4.2.-), encoded by 546273.3.peg.1565.
- D-erythro-1-(Imidazol-4-yl)glycerol 3-phosphate -> H2O + 3-(Imidazol-4-yl)-2-oxopropyl phosphate in the cytosol. imidazoleglycerol-phosphate dehydratase (EC 4.2.1.19), encoded by 546273.3.peg.1559.

Genes: 546273.3.peg.1557, 546273.3.peg.1560, g.2193.peg.731, 546273.3.peg.1558, 546273.3.peg.1562, 546273.3.peg.1563, g.2193.peg.492, 546273.3.peg.1556, 546273.3.peg.341, 546273.3.peg.1565, 546273.3.peg.1559, g.2193.peg.184, g.2193.peg.791, g.2193.peg.214, g.2193.peg.1625